haemobos (tomstoten/bionetwork_project): Exchange and demand reactions
Organism: an organism or community that the file does not name
54 reactions.

Boundary reactions, extracellular, both ways: L-Histidine; Glycerophosphoglycerol; K+; Dethiobiotin; HYXN; gly-L-asn; L-met-L-ala; Tetrahydrofolate; 1-Phosphatidyl-myo-inositol; 3-Methyl-2-oxobutanoate; N2; 3MOP; Ca2+; ps_BS; L-Leucine; Episterol; Tetrathionate; fe3; TPP; Co3+; Manganese(IV) oxide; Mg; FADH2; hexacosanoate; Na+; H+; mql7; Glycine; methymenaquinol 7; H2O; L-Alanine; L-Arginine; L-Asparagine; L-Aspartate; L-Cysteine; L-Glutamine; L-Glutamate; L-Isoleucine; L-Lysine; L-Methionine; L-Phenylalanine; L-Proline; L-Serine; L-Threonine; L-Tryptophan; L-Tyrosine; L-Valine; D-Glucose; Co2+; Mn2+; Fe2+; Cl-; Histidine.

Boundary reactions, cytosol, leaves the system: Biomass.